Pyrimidine catabolism in Leuconostoc gelidum JB7
Subsystem of AGORA2 Leuconostoc gelidum JB7, a genome-scale metabolic model of Leuconostoc gelidum JB7, version 2.01. It holds 7 reactions and 6 genes.
Reactions are grouped by the subsystem they have in other AGORA2 strains.

reaction | equation | compartment | EC | gene rule | PMID
CYTD: Cytidine Deaminase | Cytidine + H2O + H+ → Ammonium + Uridine | cytoplasm | 3.5.4.5 | g.25724.CDS.954 or g.25724.CDS.458 | -
DCMPDAi: dCMP deaminase irreversible | dCMP + H2O + H+ → dUMP + Ammonium | cytoplasm | - | g.25724.CDS.168 | -
DCTPAH: dCTP aminohydrolase (dUMP-forming) | dCTP + 2 H2O → dUMP + Ammonium + Diphosphate | cytoplasm | - | g.25724.CDS.954 | -
DCYTD: Deoxycytidine Deaminase | Deoxycytidine + H2O + H+ → Deoxyuridine + Ammonium | cytoplasm | 3.5.4.5 | g.25724.CDS.954 or g.25724.CDS.458 | -
DUTPDP: DUTP Diphosphatase | dUTP + H2O → dUMP + H+ + Diphosphate | cytoplasm | 3.6.1.-, 3.6.1.23, 3.6.1.9 | g.25724.CDS.797 or g.25724.CDS.1207 | -
r0236: 5, 6-Dihydrouracil:NAD+ Oxidoreductase | 5,6-dihydrouracil + NAD+ → H+ + NADH + uracil | cytoplasm | 1.3.1.1 | g.25724.CDS.1064 | -
r0330: 5, 6-Dihydrothymine:NAD+ Oxidoreductase | H+ + NADH + Thymine → 5,6-dihydrothymine + NAD+ | cytoplasm | 1.3.1.1 | g.25724.CDS.1064 | -